One subsystem of 1750.7 (emmamglass/ProbioticsAndWomensHealth), a genome-scale metabolic model of Arachnia propionica: 11 reactions and 11 genes.
The model file names no subsystems; reactions are grouped by the subsystem or pathway that their identifiers have in BiGG, VMH, KEGG or MetaCyc, so a group may be only a fragment of its pathway.
Identifiers like ppc:HMPREF9154_3163 are KEGG genes, often of other species, which seem to stand in for this genome's matching genes.

- 5-FU + 5-Deoxyribose-1-phosphate → Doxifluridine + Phosphate in the cytosol. 5'-deoxy-5-fluorouridine:phosphate deoxy-alpha-D-ribosyltransferase (EC 2.4.2.4), encoded by ppc:HMPREF9154_3163.
- 5'-Deoxy-5-fluorocytidine + H2O + H+ ⇌ Doxifluridine + NH3 in the cytosol. 5'-deoxy-5-fluorocytidine aminohydrolase (EC 3.5.4.5), encoded by dau:Daud_2046 or ppc:HMPREF9154_1131.
- deoxyribose-1-phosphate + 5-FU → Floxuridine + Phosphate in the cytosol. 5-fluorodeoxyuridine:phosphate deoxy-alpha-D-ribosyltransferase (EC 2.4.2.4), encoded by ppc:HMPREF9154_3163.
- ATP + Floxuridine ⇌ 5-Fluorodeoxyuridine monophosphate + ADP + H+ in the cytosol. ATP:5-fluorodeoxyuridine 5'-phosphotransferase (EC 2.7.1.21), encoded by ppc:HMPREF9154_1532.
- 6-Methylmercaptopurine + PRPP ⇌ 6-Methylthioinosine-5'-monophosphate + PPi + H+ in the cytosol. 6-Methylthiopurine 5'-Monophosphate Ribonucleotide:Diphosphate Phospho-D-Ribosyltransferase (EC 2.4.2.8), encoded by ppc:HMPREF9154_0416.
- Mercaptopurine + PRPP ⇌ 6-Thioinosine 5'-monophosphate + PPi + H+ in the cytosol. 6-Thioinosine 5'-Monophosphate:Diphosphate Phospho-D-Ribosyltransferase (EC 2.4.2.8), encoded by ppc:HMPREF9154_0416.
- 6-Thioinosine 5'-monophosphate + H2O + NAD ⇌ 6-Thioxanthine 5'-monophosphate + NADH + H+ in the cytosol. 6-thioinosine 5'-monophosphate:NAD+ oxidoreductase (EC 1.1.1.205), encoded by ppc:HMPREF9154_2085 or ppc:HMPREF9154_2145 or ppc:HMPREF9154_2144.
- 6-Thioxanthine 5'-monophosphate + H2O + ATP + L-Glutamine ⇌ 6-Thioguanosine monophosphate + PPi + AMP + L-Glutamate + 3 H+ in the cytosol. 6-Thioxanthine 5'-Monophosphate:L-Glutamine Amido-Ligase (Amp-Forming) (EC 6.3.5.2), encoded by ppc:HMPREF9154_2130.
- Thioguanine + PRPP ⇌ PPi + H+ + 6-Thioguanosine monophosphate in the cytosol. 6-Thioguanosine Monophosphate:Diphosphate Phospho-D-Ribosyltransferase (EC 2.4.2.8), encoded by ppc:HMPREF9154_0416.
- Ribose 1-phosphate + 5-FU → 5-Fluorouridine + Phosphate in the cytosol. 5-fluorouridine:phosphate alpha-D-ribosyltransferase (EC 2.4.2.3), encoded by rhs:A3Q41_02558.
- 5-Fluorouridine + ATP ⇌ 5-Fluorouridine monophosphate + ADP + H+ in the cytosol. ATP:5-fluorouridine 5'-phosphotransferase (EC 2.7.1.48), encoded by dva:DAD186_15460.

Subsystem: Drug metabolism - other enzymes